One subsystem of AGORA2 Escherichia coli KTE62, a genome-scale metabolic model of Escherichia coli KTE62, version 2.01: 20 reactions and 41 genes.

- 2-Hydroxy-3-oxoadipate + CO2 <-> 2-Oxoglutarate + glyoxylate + H+ in the cytosol. 2-Hydroxy-3-oxoadipate glyoxylate-lyase (carboxylating), encoded by A1SW_RS09455.
- 2 glyoxylate + H+ -> 2-Hydroxy-3-oxopropanoate + CO2 in the cytosol. glyoxalate carboligase (EC 4.1.1.47), encoded by A1SW_RS18560 or WP_001331491.1. MetaNetX MNXR2736.
- 3-hydroxypyruvate <-> 2-Hydroxy-3-oxopropanoate in the cytosol. hydroxypyruvate isomerase (EC 5.3.1.22), encoded by A1SW_RS18555 or A1SW_RS06275 or WP_001557979.1. MetaNetX MNXR3014.
- 2-Hydroxy-3-oxopropanoate + H+ + NADH -> D-glycerate + NAD+ in the cytosol. tartronate semialdehyde reductase irreversible, encoded by (A1SW_RS18550 or A1SW_RS03840 or WP_001363040.1 or WP_000765828.1) or (A1SW_RS03840 or A1SW_RS18550 or WP_001363040.1 or WP_000765828.1).
- ATP + D-glycerate -> D-Glycerate 2-phosphate + ADP + H+ in the cytosol. Glycerate Kinase (EC 2.7.1.165, 2.7.1.31), encoded by A1SW_RS12580 or WP_001296097.1 or A1SW_RS08525. KEGG R08572; MetaNetX MNXR100329.
- 2-Hydroxy-3-oxopropanoate + H+ + NADPH <-> D-glycerate + NADP+ in the cytosol. tartronate semialdehyde reductase, NADP (EC 1.1.1.60), encoded by (A1SW_RS03840 or A1SW_RS18550 or WP_000765828.1 or WP_001363040.1) or (WP_001363040.1 or WP_000765828.1 or A1SW_RS03840 or A1SW_RS18550). MetaNetX MNXR6034.
- glyoxylate + H2O + NAD+ -> 2 H+ + NADH + oxalate(2-) in the cytosol. Glyoxylate Oxidase, encoded by WP_000997838.1 or WP_001075686.1 or WP_000183978.1 or WP_000115979.1 or WP_000153502.1. MetaNetX MNXR100304.
- CoA + H+ + L-malate <-> Acetyl-CoA + glyoxylate + H2O in the cytosol. Glyoxylate synthase, reversible (EC 2.3.3.9), encoded by 1182669.3.4108_45.peg or 1182669.3.5_44.peg. MetaNetX MNXR3388.
- Formate + NAD+ -> CO2 + NADH in the cytosol. Formate Dehydrogenase (EC 1.2.1.2), encoded by A1SW_RS13145 or (A1SW_RS13155 or A1SW_RS13160) or A1SW_RS13150 or A1SW_RS13050 or (A1SW_RS07355 or A1SW_RS07350) or A1SW_RS07340 or A1SW_RS07345 or A1SW_RS07360. Rhea 15988; KEGG R00519; MetaNetX MNXR99475.
- glycolaldehyde + H2O + NAD+ <-> glycolate + 2 H+ + NADH in the cytosol. Glycolaldehyde dehydrogenase (EC 1.2.1.21), encoded by A1SW_RS13395. MetaNetX MNXR2565.
- glycolate + O2 -> glyoxylate + Hydrogen peroxide in the cytosol. Glycolate oxidase (EC 1.1.3.15), encoded by A1SW_RS04605 and unknown gene. Rhea 25314; KEGG R00475; MetaNetX MNXR100338.
- glycolate + Ubiquinone-8 -> glyoxylate + Ubiquinol-8 in the cytosol. Glycolate oxidase (EC 1.1.3.15), encoded by A1SW_RS04610 and A1SW_RS04605 and A1SW_RS04615. MetaNetX MNXR55600.
- glycolate + Menaquinone 8 -> glyoxylate + Menaquinol 8 in the cytosol. Glycolate oxidase (EC 1.1.3.15), encoded by A1SW_RS04615 and A1SW_RS04605 and A1SW_RS04610. MetaNetX MNXR69173.
- 2-Demethylmenaquinone 8 + glycolate -> 2-Demethylmenaquinol 8 + glyoxylate in the cytosol. Glycolate oxidase (EC 1.1.3.15), encoded by A1SW_RS04615 and A1SW_RS04605 and A1SW_RS04610. MetaNetX MNXR69174.
- H+ + (S)-lactaldehyde + NADH <-> (S)-propane-1,2-diol + NAD+ in the cytosol. lacaldehyde reductase (S-propane-1,2-diol forming) (EC 1.1.1.77), encoded by (A1SW_RS05990 or WP_001363011.1) or (A1SW_RS05990 or WP_001363011.1). Rhea 15936; KEGG R02258; MetaNetX MNXR95714.
- 2-phosphonatoglycolate(3-) + H2O -> glycolate + phosphate in the cytosol. Phosphoglycolate Phosphatase (EC 3.1.3.18), encoded by WP_001031712.1 or A1SW_RS02630. MetaNetX MNXR4193.
- H+ + L-tartrate -> CO2 + D-glycerate in the cytosol. (R,R)-tartrate carboxy-lyase (D-glycerate-forming), irreversible, encoded by A1SW_RS0125085 and A1SW_RS0125085.
- L-tartrate -> H2O + Oxaloacetate in the cytosol. L(+)-tartrate dehydratase (EC 4.2.1.32), encoded by A1SW_RS04105 or A1SW_RS04110. MetaNetX MNXR8544.
- NAD+ + L-tartrate <-> H+ + NADH + Oxaloglycolate in the cytosol. tartrate dehydrogenase (EC 1.1.1.93), encoded by (A1SW_RS0125085 and A1SW_RS0125085) or A1SW_RS0125085. MetaNetX MNXR93883.
- NAD+ + meso-Tartrate <-> H+ + NADH + Oxaloglycolate in the cytosol. meso-Tartaric acid:NAD+ oxidoreductase (EC 1.1.1.93), encoded by (A1SW_RS0125085 and A1SW_RS0125085) or A1SW_RS0125085. MetaNetX MNXR7120.

Genes: A1SW_RS09455, A1SW_RS13145, A1SW_RS13155, A1SW_RS13160, A1SW_RS13150, A1SW_RS13050, A1SW_RS07355, A1SW_RS07350, A1SW_RS07340, A1SW_RS07345, A1SW_RS07360, A1SW_RS13395, A1SW_RS18560, WP_001331491.1, WP_000997838.1, WP_001075686.1, WP_000183978.1, WP_000115979.1, WP_000153502.1, 1182669.3.4108_45.peg, 1182669.3.5_44.peg, A1SW_RS12580, WP_001296097.1, A1SW_RS08525, A1SW_RS04605, A1SW_RS04610, A1SW_RS04615, A1SW_RS18555, A1SW_RS06275, WP_001557979.1, A1SW_RS05990, WP_001363011.1, WP_001031712.1, A1SW_RS02630, A1SW_RS0125085, A1SW_RS04105, A1SW_RS04110, A1SW_RS18550, A1SW_RS03840, WP_001363040.1, WP_000765828.1

Subsystem: Glyoxylate and dicarboxylate metabolism